A KEGG organism pathway
Organism: Aggregatibacter actinomycetemcomitans HK1651 (Prokaryotes > Bacteria > other Gammaproteobacteria > Aggregatibacter)
The steps and any description are KEGG's general ones. This genome's genes are matched to them by orthology.

## Reaction sequence 1 (genes listed for only part of it)
(1) L-Glutamate => L-Glutamyl 5-phosphate. Reaction R00239. No gene is listed for this step.
(2) L-Glutamyl 5-phosphate => L-Glutamate 5-semialdehyde. L-Glutamate 5-semialdehyde + Orthophosphate + NADP+ <=> L-Glutamyl 5-phosphate + NADPH + H+ (R03313, EC 1.2.1.41). Catalysed by glutamate-5-semialdehyde dehydrogenase: CF65_02922.
(3) L-Glutamate 5-semialdehyde <=> (S)-1-Pyrroline-5-carboxylate. L-Glutamate 5-semialdehyde <=> (S)-1-Pyrroline-5-carboxylate + H2O (R03314). Non-enzymatic.
(4) (S)-1-Pyrroline-5-carboxylate <=> L-Proline. L-Proline + NADP+ <=> (S)-1-Pyrroline-5-carboxylate + NADPH + H+ (R01251, EC 1.5.1.2). Catalysed by pyrroline-5-carboxylate reductase: CF65_02961.

## Further reactions
gamma-L-Glutamylputrescine => gamma-Glutamyl-gamma-aminobutyraldehyde. gamma-L-Glutamylputrescine + H2O + Oxygen <=> gamma-Glutamyl-gamma-aminobutyraldehyde + Ammonia + Hydrogen peroxide (R07415, EC 1.4.3.-). Catalysed by gamma-glutamylputrescine oxidase: CF65_01528.
(S)-1-Pyrroline-5-carboxylate <=> L-Proline. L-Proline + NAD+ <=> (S)-1-Pyrroline-5-carboxylate + NADH + H+ (R01248, EC 1.5.1.2). Catalysed by pyrroline-5-carboxylate reductase: CF65_02961.
L-1-Pyrroline-3-hydroxy-5-carboxylate => Hydroxyproline. Hydroxyproline + NAD+ <=> L-1-Pyrroline-3-hydroxy-5-carboxylate + NADH + H+ (R03291, EC 1.5.1.2). Catalysed by pyrroline-5-carboxylate reductase: CF65_02961.
L-1-Pyrroline-3-hydroxy-5-carboxylate => Hydroxyproline. Hydroxyproline + NADP+ <=> L-1-Pyrroline-3-hydroxy-5-carboxylate + NADPH + H+ (R03293, EC 1.5.1.2). Catalysed by pyrroline-5-carboxylate reductase: CF65_02961.
L-erythro-4-Hydroxyglutamate => (4R)-4-Hydroxy-2-oxoglutarate. L-erythro-4-Hydroxyglutamate + 2-Oxoglutarate <=> (4R)-4-Hydroxy-2-oxoglutarate + L-Glutamate (R05052, EC 2.6.1.1). Catalysed by aspartate aminotransferase: CF65_02136.

This pathway is Arginine and proline metabolism - Aggregatibacter actinomycetemcomitans HK1651.
KEGG pathway aah00330
Class: Metabolism > Amino acid metabolism
